Pathway: Carbon fixation in photosynthetic organisms - Haemophilus influenzae R2846 (nontypeable)
KEGG pathway hie00710
Organism: Haemophilus influenzae R2846 (nontypeable) (Prokaryotes > Bacteria > other Gammaproteobacteria > Haemophilus)
The steps and any description are KEGG's general ones. This genome's genes are matched to them by orthology.
Class: Metabolism > Energy metabolism

## CAM (Crassulacean acid metabolism), dark (module M00168, complete in this genome)
1. Phosphoenolpyruvate + CO2 => Oxaloacetate. Orthophosphate + Oxaloacetate <=> H2O + Phosphoenolpyruvate + CO2 (R00345, EC 4.1.1.31). Catalysed by phosphoenolpyruvate carboxylase: ppc (R2846_1114).
2. Oxaloacetate => (S)-Malate. (S)-Malate + NAD+ <=> Oxaloacetate + NADH + H+ (R00342, EC 1.1.1.37). Catalysed by malate dehydrogenase: mdh (R2846_1134).

## Reductive pentose phosphate cycle (Calvin cycle) (module M00165, partly present)
1. CO2 + D-Ribulose 1,5-bisphosphate => 3-Phospho-D-glycerate. Reaction R00024. No gene is listed for this step.
2. 3-Phospho-D-glycerate => 3-Phospho-D-glyceroyl phosphate. ATP + 3-Phospho-D-glycerate <=> ADP + 3-Phospho-D-glyceroyl phosphate (R01512, EC 2.7.2.3). Catalysed by phosphoglycerate kinase: pgk (R2846_0060).
3. 3-Phospho-D-glyceroyl phosphate => D-Glyceraldehyde 3-phosphate. D-Glyceraldehyde 3-phosphate + Orthophosphate + NAD+ <=> 3-Phospho-D-glyceroyl phosphate + NADH + H+ (R01061, EC 1.2.1.12). Catalysed by glyceraldehyde 3-phosphate dehydrogenase (phosphorylating): gapdH (R2846_0646).
4. D-Glyceraldehyde 3-phosphate <=> Glycerone phosphate (R01015, EC 5.3.1.1). Catalysed by triosephosphate isomerase (TIM): tpiA (R2846_1641).
5. D-Glyceraldehyde 3-phosphate + Glycerone phosphate => D-Fructose 1,6-bisphosphate. D-Fructose 1,6-bisphosphate <=> Glycerone phosphate + D-Glyceraldehyde 3-phosphate (R01068, EC 4.1.2.13). Catalysed by fructose-bisphosphate aldolase, class II: fba (R2846_0061).
6. D-Fructose 1,6-bisphosphate => D-Fructose 6-phosphate. D-Fructose 1,6-bisphosphate + H2O <=> D-Fructose 6-phosphate + Orthophosphate (R00762, EC 3.1.3.11). Catalysed by fructose-1,6-bisphosphatase II: glpX (R2846_1667); fructose-1,6-bisphosphatase I: fbp (R2846_1125).
7. D-Fructose 6-phosphate + D-Glyceraldehyde 3-phosphate <=> D-Erythrose 4-phosphate + D-Xylulose 5-phosphate (R01067, EC 2.2.1.1). Catalysed by transketolase: tktA (R2846_1300).
8. D-Erythrose 4-phosphate + Glycerone phosphate => Sedoheptulose 1,7-bisphosphate. Sedoheptulose 1,7-bisphosphate <=> Glycerone phosphate + D-Erythrose 4-phosphate (R01829, EC 4.1.2.13). Catalysed by fructose-bisphosphate aldolase, class II: fba.
9. From the product of step 7: D-Erythrose 4-phosphate + D-Fructose 6-phosphate => Sedoheptulose 7-phosphate + D-Glyceraldehyde 3-phosphate. Sedoheptulose 7-phosphate + D-Glyceraldehyde 3-phosphate <=> D-Erythrose 4-phosphate + D-Fructose 6-phosphate (R08575, EC 2.2.1.2). Catalysed by transaldolase: talB (R2846_1216).
10. From the product of step 8: Sedoheptulose 1,7-bisphosphate => Sedoheptulose 7-phosphate. Reaction R01845. No gene is listed for this step.
11. Sedoheptulose 7-phosphate + D-Glyceraldehyde 3-phosphate <=> D-Ribose 5-phosphate + D-Xylulose 5-phosphate (R01641, EC 2.2.1.1). Catalysed by transketolase: tktA.
12. D-Ribose 5-phosphate <=> D-Ribulose 5-phosphate (R01056, EC 5.3.1.6). Catalysed by ribose 5-phosphate isomerase A: rpiA (R2846_0115).
13. From the product of step 11: D-Xylulose 5-phosphate => D-Ribulose 5-phosphate. D-Ribulose 5-phosphate <=> D-Xylulose 5-phosphate (R01529, EC 5.1.3.1). Catalysed by ribulose-phosphate 3-epimerase: rpe (R2846_0018).
14. D-Ribulose 5-phosphate => D-Ribulose 1,5-bisphosphate. Reaction R01523. No gene is listed for this step.

## Further reactions
  Oxaloacetate => Phosphoenolpyruvate. ATP + Oxaloacetate <=> ADP + Phosphoenolpyruvate + CO2 (R00341, EC 4.1.1.49). Catalysed by phosphoenolpyruvate carboxykinase (ATP): pckA (R2846_1518).
  (S)-Malate <=> Pyruvate + CO2. (S)-Malate + NADP+ <=> Pyruvate + CO2 + NADPH + H+ (R00216, EC 1.1.1.40). Catalysed by malate dehydrogenase (oxaloacetate-decarboxylating)(NADP+): maeB (R2846_0771).

## Modules complete in this genome
  CAM (Crassulacean acid metabolism), dark (M00168)
